# Cardiolipin Biosynthesis CL(a-13:0/i-16:0/19:0/a-25:0) (SMP0513510)

Organism: Mus musculus
Category: Metabolite Pathway / Metabolic

## Reactions among these elements
1. Dihydroxyacetone phosphate + NADH => Glycerol 3-phosphate + NAD; catalyst: Glycerol-3-phosphate dehydrogenase [NAD(+)], cytoplasmic (Gpd1)
2. Anteisotridecanoyl-CoA + Glycerol 3-phosphate => Coenzyme A + LysoPA(a-13:0/0:0); catalyst: Glycerol-3-phosphate acyltransferase
3. LysoPA(a-13:0/0:0) + Isohexadecanoyl-CoA => PA(a-13:0/i-16:0) + Coenzyme A; catalyst: 1-Acyl-sn-glycerol-3-phosphate acyltransferase epsilon
4. Cytidine triphosphate + PA(a-13:0/i-16:0) => Pyrophosphate + CDP-DG(a-13:0/i-16:0); catalyst: Phosphatidate cytidylyltransferase 2
5. CDP-DG(a-13:0/i-16:0) + Glycerol 3-phosphate => PGP(a-13:0/i-16:0) + Cytidine monophosphate; catalyst: CDP-diacylglycerol--glycerol-3-phosphate 3-phosphatidyltransferase, mitochondrial

## Proteins
Glycerol-3-phosphate dehydrogenase [NAD(+)], cytoplasmic (Gpd1, P13707); Glycerol-3-phosphate dehydrogenase [NAD(+)], cytoplasmic (Gpd1, Q5DTS5); 1-Acyl-sn-glycerol-3-phosphate acyltransferase epsilon (Agpat5, Q9D1E8); 1-acyl-sn-glycerol-3-phosphate acyltransferase epsilon (Agpat5, Q8CGN6); Phosphatidate cytidylyltransferase 2 (Cds2, Q99L43); Phosphatidate cytidylyltransferase 2 (Cds2, Q6NSU1); CDP-diacylglycerol--glycerol-3-phosphate 3-phosphatidyltransferase, mitochondrial (Pgs1, Q8BHF7); CDP-diacylglycerol--glycerol-3-phosphate 3-phosphatidyltransferase, mitochondrial (Pgs1, Q8R4R7); Phosphatidylglycerophosphatase and protein-tyrosine phosphatase 1 (Ptpmt1, Q66GT5); Phosphatidylglycerophosphatase and protein-tyrosine phosphatase 1 (Ptpmt1, Q9D622); Glycerol-3-phosphate acyltransferase; Cardiolipin synthase

## Genes in the diagram
Gpam, Crls1

## Metabolites
Anteisotridecanoyl-CoA; CDP-DG(a-13:0/i-16:0); Coenzyme A; Cytidine monophosphate; Cytidine triphosphate; Dihydroxyacetone phosphate; Glycerol 3-phosphate; Hydrogen Ion; Isohexadecanoyl-CoA; LysoPA(a-13:0/0:0); NAD; NADH; PA(a-13:0/i-16:0); PG(16:0/16:0); PGP(a-13:0/i-16:0); Phosphate; Pyrophosphate; Water

## Description
Cardiolipin (CL) is an important component of the inner mitochondrial membrane where it constitutes about 20% of the total lipid composition. It is essential for the optimal function of numerous enzymes that are involved in mitochondrial energy metabolism (Wikipedia). Cardiolipin biosynthesis occurs mainly in the mitochondria, but there also exists an alternative synthesis route for CDP-diacylglycerol that takes place in the endoplasmic reticulum. This second route may supplement this pathway. All membrane-localized enzymes are coloured dark green in the image. First, dihydroxyacetone phosphate (or glycerone phosphate) from glycolysis is used by the cytosolic enzyme glycerol-3-phosphate dehydrogenase [NAD(+)] to synthesize sn-glycerol 3-phosphate. Second, the mitochondrial outer membrane enzyme glycerol-3-phosphate acyltransferase esterifies an acyl-group to the sn-1 position of sn-glycerol 3-phosphate to form 1-acyl-sn-glycerol 3-phosphate (lysophosphatidic acid or LPA). Third, the enzyme 1-acyl-sn-glycerol-3-phosphate acyltransferase converts LPA into phosphatidic acid (PA or 1,2-diacyl-sn-glycerol 3-phosphate) by esterifying an acyl-group to the sn-2 position of the glycerol backbone. PA is then transferred to the inner mitochondrial membrane to continue cardiolipin synthesis. Fourth, magnesium-dependent phosphatidate cytidylyltransferase catalyzes the conversion of PA into CDP-diacylglycerol. Fifth, CDP-diacylglycerol--glycerol-3-phosphate 3-phosphatidyltransferase synthesizes phosphatidylglycerophosphate (PGP). Sixth, phosphatidylglycerophosphatase and protein-tyrosine phosphatase dephosphorylates PGP to form phosphatidylglycerol (PG). Last, cardiolipin synthase catalyzes the synthesis of cardiolipin by transferring a phosphatidyl group from a second CDP-diacylglycerol to PG. It requires a divalent metal cation cofactor.

## References
PMID 3027100, PMID 3755721, PMID 3015943, PMID 1721057, PMID 16682971, PMID 16141072